# Fructose and mannose metabolism - Bradyrhizobium sp. 62B
KEGG pathway bray00051
Organism: Bradyrhizobium sp. 62B (Prokaryotes > Bacteria > Alphaproteobacteria > Bradyrhizobium)
Derived from the reference map by orthology, which does not show that the pathway is active here.
Only part of this genome's gene assignments is listed here.
Class: Metabolism > Carbohydrate metabolism

## GDP-Man biosynthesis, Fru-6P => GDP-Man (module M01000, complete in this genome)
1. D-Fructose 6-phosphate <=> D-Mannose 6-phosphate. D-Mannose 6-phosphate <=> D-Fructose 6-phosphate (R00772, EC 5.3.1.8). Catalysed by mannose-1-phosphate guanylyltransferase / mannose-6-phosphate isomerase: ML401_22800.
2. D-Mannose 6-phosphate <=> D-Mannose 1-phosphate. Reaction R01818.
3. D-Mannose 1-phosphate => GDP-mannose. GTP + D-Mannose 1-phosphate <=> Diphosphate + GDP-mannose (R00885, EC 2.7.7.13). Catalysed by mannose-1-phosphate guanylyltransferase / mannose-6-phosphate isomerase: ML401_22800.

## Further reactions
* GDP-mannose => GDP-4-dehydro-6-deoxy-D-mannose. GDP-mannose <=> GDP-4-dehydro-6-deoxy-D-mannose + H2O (R00888, EC 4.2.1.47). Catalysed by GDPmannose 4,6-dehydratase: gmd (ML401_06870).
* D-Fructose => D-Fructose 6-phosphate. ATP + D-Fructose <=> ADP + D-Fructose 6-phosphate (R00760, EC 2.7.1.4). Catalysed by fructokinase: ML401_11505.
* D-Fructose 1,6-bisphosphate => D-Fructose 6-phosphate. D-Fructose 1,6-bisphosphate + H2O <=> D-Fructose 6-phosphate + Orthophosphate (R00762, EC 3.1.3.11). Catalysed by fructose-1,6-bisphosphatase II / sedoheptulose-1,7-bisphosphatase: glpX (ML401_17135).
* D-Fructose 1,6-bisphosphate <=> D-Glyceraldehyde 3-phosphate. D-Fructose 1,6-bisphosphate <=> Glycerone phosphate + D-Glyceraldehyde 3-phosphate (R01068, EC 4.1.2.13). Catalysed by fructose-bisphosphate aldolase, class II: fba (ML401_08210), fba (ML401_29950).
* D-Glyceraldehyde 3-phosphate <=> Glycerone phosphate (R01015, EC 5.3.1.1). Catalysed by triosephosphate isomerase (TIM): tpiA (ML401_14955).
* D-Fructose 1-phosphate <=> Glycerone phosphate + D-Glyceraldehyde (R02568, EC 4.1.2.13). Catalysed by fructose-bisphosphate aldolase, class II: fba.
* D-Mannose => D-Mannose 6-phosphate. Protein N(pi)-phospho-L-histidine + D-Mannose <=> Protein histidine + D-Mannose 6-phosphate (R02630, EC 2.7.1.191). Catalysed by mannose PTS system EIIA component: ML401_02740.
* alpha-D-Glucose <=> D-Fructose (R00878, EC 5.3.1.5). Catalysed by xylose isomerase: xylA (ML401_32410).

## Modules complete in this genome
* GDP-Man biosynthesis, Fru-6P => GDP-Man (M01000)
